ModelinRefCondition_g1p (SystemsBioinformatics/cbmpy): Glycolysis / Gluconeogenesis
Organism: an organism or community that the file does not name
22 reactions.
The model file names no subsystems; reactions are grouped by the subsystem or pathway that their identifiers have in BiGG, VMH, KEGG or MetaCyc, so a group may be only a fragment of its pathway.

reaction | equation | compartment | EC | gene rule | PMID
Glucokinase | ATP + D-Glucose => ADP + H+ + D-Glucose 6-phosphate | cytosol | - | - | -
enolase | D-Glycerate 2-phosphate <=> H2O + Phosphoenolpyruvate | cytosol | 4.2.1.11 | - | -
pyruvate kinase | ADP + H+ + Phosphoenolpyruvate => ATP + Pyruvate | cytosol | 2.7.1.40 | - | -
pyruvate dehydrogenase | NAD+ + CoA + Pyruvate => NADH + CO2 + Acetyl-CoA | cytosol | 1.2.1, 1.2.1.51, 1.2.4.1 | - | -
phosphoenolpyruvate synthase | ATP + H2O + Pyruvate => 2 H+ + Phosphate + AMP + Phosphoenolpyruvate | cytosol | 2.7.9.2 | - | -
Pyruvate-ferredoxin oxidoreductase | CoA + Pyruvate + 2 Oxidized ferredoxin => H+ + CO2 + Acetyl-CoA + 2 Reduced ferredoxin | cytosol | 1.2.7.1, 1.2.7.11 | - | -
phosphoglycerate mutase | D-Glycerate 2-phosphate <=> 3-Phospho-D-glycerate | cytosol | 5.4.2.1, 5.4.2.11, 5.4.2.12 | - | -
phosphoglycerate kinase | ATP + 3-Phospho-D-glycerate <=> ADP + 3-Phospho-D-glyceroyl phosphate | cytosol | 2.7.2.3 | - | -
glyceraldehyde-3-phosphate dehydrogenase (NAD(P)+) (phosphorylating) | H+ + NADPH + 3-Phospho-D-glyceroyl phosphate => NADP+ + Phosphate + Glyceraldehyde 3-phosphate | cytosol | 1.2.1.13, 1.2.1.59 | - | -
triose-phosphate isomerase | Dihydroxyacetone phosphate <=> Glyceraldehyde 3-phosphate | cytosol | 5.3.1.1 | - | -
fructose-bisphosphate aldolase | D-Fructose 1,6-bisphosphate <=> Glyceraldehyde 3-phosphate + Dihydroxyacetone phosphate | cytosol | 4.1.2.13 | - | -
Diphosphoglyceromutase | 3-Phospho-D-glyceroyl phosphate <=> H+ + 2,3-Disphospho-D-glycerate | cytosol | 5.4.2.4 | - | -
hexokinase (D-glucose_ATP) | ATP + D-Glucose => ADP + D-Glucose 6-phosphate + H+ | cytosol | 2.7.1.1, 2.7.1.2 | - | -
Glucose-6-phosphate isomerase | D-Glucose 6-phosphate <=> D-Fructose 6-phosphate | cytosol | 5.3.1.9 | - | -
Phosphofructokinase | ATP + D-Fructose 6-phosphate => ADP + H+ + D-Fructose 1,6-bisphosphate | cytosol | 2.7.1.11 | - | -
fructose-bisphosphatase | H2O + D-Fructose 1,6-bisphosphate => Phosphate + D-Fructose 6-phosphate | cytosol | 3.1.3.11 | - | -
alcohol dehydrogenase (ethanol, NADP) | NADP+ + Ethanol <=> H+ + NADPH + Acetaldehyde | cytosol | 1.1.1.1, 1.1.1.184, 1.1.1.2 | - | -
glycogen phosphorylase | Phosphate + Glycogen => D-Glucose 1-phosphate | cytosol | - | - | -
glucose-1-phosphate adenylyltransferase | ATP + H+ + D-Glucose 1-phosphate => Diphosphate + ADPglucose | cytosol | 2.7.7.27 | - | -
glycogen synthase (ADPGlc) | ADPglucose => ADP + H+ + Glycogen | cytosol | 2.4.1.21 | - | -
1,4-alpha-glucan branching enzyme (glycogen -> bglycogen) | Glycogen => branching glycogen | cytosol | 2.4.1.18 | - | -
glycogen phosphorylase | Phosphate + branching glycogen => D-Glucose 1-phosphate | cytosol | 2.4.1.1 | - | -